NT5008 (franciscozorrilla/melanie_screen_GEMs): Glycerophospholipid metabolism
Organism: an organism or community that the file does not name
115 reactions and 13 genes.
The model file names no subsystems; reactions are grouped by the subsystem or pathway that their identifiers have in BiGG, VMH, KEGG or MetaCyc, so a group may be only a fragment of its pathway.

- Dodecanoyl-ACP (n-C12:0ACP) + H+ + Phosphate → Acyl carrier protein + Dodecanoly-phosphate (n-C12:0) in the cytosol. Acyl-(acyl carrier protein):phosphate acyltransferase (C12:0), encoded by NZ_AAXG02000053_1_24.
- Dodecanoly-phosphate (n-C12:0) + Glycerol 3-phosphate → 1-dodecanoyl-sn-glycerol 3-phosphate + H+ + Phosphate in the cytosol. Acyl-phosphate:glycerol-3-phosphate acyltransferase (C12:0), encoded by NZ_AAXG02000012_1_209.
- 1-dodecanoyl-sn-glycerol 3-phosphate + Dodecanoyl-ACP (n-C12:0ACP) → Acyl carrier protein + 1,2-didodecanoyl-sn-glycerol 3-phosphate in the cytosol. 1-tetradecanoyl-sn-glycerol 3-phosphate O-acyltransferase (n-C12:0) (EC 2.3.1.51), encoded by NZ_AAXG02000012_1_62.
- CTP + H+ + 1,2-didodecanoyl-sn-glycerol 3-phosphate → CDP-1,2-didodecanoylglycerol + Diphosphate in the cytosol. CDP-diacylglycerol synthetase (n-C12:0) (EC 2.7.7.41), encoded by NZ_AAXG02000011_1_24 or NZ_AAXG02000042_1_56.
- CDP-1,2-didodecanoylglycerol + Glycerol 3-phosphate → CMP + H+ + Phosphatidylglycerophosphate (didodecanoyl, n-C12:0) in the cytosol. Phosphatidylglycerol synthase (n-C12:0) (EC 2.7.8.5), encoded by NZ_AAXG02000014_1_24 or NZ_AAXG02000015_1_52.
- CDP-1,2-didodecanoylglycerol + L-Serine → CMP + H+ + Phosphatidylserine (didodecanoyl, n-C12:0) in the cytosol. Phosphatidylserine syntase (n-C12:0) (EC 2.7.8.8), no gene assigned.
- H+ + Phosphatidylserine (didodecanoyl, n-C12:0) → CO2 + Phosphatidylethanolamine (didodecanoyl, n-C12:0) in the cytosol. Phosphatidylserine decarboxylase (n-C12:0) (EC 4.1.1.65), no gene assigned.
- Dodecanoly-phosphate (n-C12:0) + H2O → Dodecanoate (n-C12:0) + 2 H+ + Phosphate in the cytosol. Acylphosphatase (C12:0), encoded by NZ_AAXG02000008_1_29.
- 2-Acyl-sn-glycero-3-phosphoglycerol (n-C12:0) + ATP + Dodecanoate (n-C12:0) → AMP + Phosphatidylglycerol (didodecanoyl, n-C12:0) + Diphosphate in the cytosol. 2-acyl-glycerophospho-glycerol acyltransferase (n-C12:0), encoded by NZ_AAXG02000032_1_262.
- H+ + Myristoyl-ACP (n-C14:0ACP) + Phosphate → Acyl carrier protein + Tetradecanoyl-phosphate (n-C14:0) in the cytosol. Acyl-(acyl carrier protein):phosphate acyltransferase (C14:0), encoded by NZ_AAXG02000053_1_24.
- Glycerol 3-phosphate + Tetradecanoyl-phosphate (n-C14:0) → 1-tetradecanoyl-sn-glycerol 3-phosphate + H+ + Phosphate in the cytosol. Acyl-phosphate:glycerol-3-phosphate acyltransferase (C14:0), encoded by NZ_AAXG02000012_1_209.
- 1-tetradecanoyl-sn-glycerol 3-phosphate + Myristoyl-ACP (n-C14:0ACP) → Acyl carrier protein + 1,2-ditetradecanoyl-sn-glycerol 3-phosphate in the cytosol. 1-tetradecanoyl-sn-glycerol 3-phosphate O-acyltransferase (n-C14:0) (EC 2.3.1.51), encoded by NZ_AAXG02000012_1_62.
- CTP + H+ + 1,2-ditetradecanoyl-sn-glycerol 3-phosphate → CDP-1,2-ditetradecanoylglycerol + Diphosphate in the cytosol. CDP-diacylglycerol synthetase (n-C14:0) (EC 2.7.7.41), encoded by NZ_AAXG02000011_1_24.
- CDP-1,2-ditetradecanoylglycerol + Glycerol 3-phosphate → CMP + H+ + Phosphatidylglycerophosphate (ditetradecanoyl, n-C14:0) in the cytosol. Phosphatidylglycerol synthase (n-C14:0), encoded by NZ_AAXG02000014_1_24 or NZ_AAXG02000015_1_52.
- H2O + Tetradecanoyl-phosphate (n-C14:0) → 2 H+ + Phosphate + Tetradecanoate (n-C14:0) in the cytosol. Acylphosphatase (C14:0), encoded by NZ_AAXG02000008_1_29.
- 2-Acyl-sn-glycero-3-phosphoethanolamine (n-C14:0) + ATP + Tetradecanoate (n-C14:0) → AMP + Phosphatidylethanolamine (ditetradecanoyl, n-C14:0) + Diphosphate in the cytosol. 2-acyl-glycerophospho-ethanolamine acyltransferase (n-C14:0), encoded by NZ_AAXG02000032_1_262.
- 2-Acyl-sn-glycero-3-phosphoglycerol (n-C14:0) + ATP + Tetradecanoate (n-C14:0) → AMP + Phosphatidylglycerol (ditetradecanoyl, n-C14:0) + Diphosphate in the cytosol. 2-acyl-glycerophospho-glycerol acyltransferase (n-C14:0), encoded by NZ_AAXG02000032_1_262.
- H+ + Phosphate + Cis-tetradec-7-enoyl-[acyl-carrier protein] (n-C14:1) → Acyl carrier protein + Tetradecanoyl-phosphate (n-C14:1) in the cytosol. Acyl-(acyl carrier protein):phosphate acyltransferase (C14:1), encoded by NZ_AAXG02000053_1_24.
- Glycerol 3-phosphate + Tetradecanoyl-phosphate (n-C14:1) → 1-tetradec-7-enoyl-sn-glycerol 3-phosphate + H+ + Phosphate in the cytosol. Acyl-phosphate:glycerol-3-phosphate acyltransferase (C14:1), encoded by NZ_AAXG02000012_1_209.
- 1-tetradec-7-enoyl-sn-glycerol 3-phosphate + Cis-tetradec-7-enoyl-[acyl-carrier protein] (n-C14:1) → Acyl carrier protein + 1,2-ditetradec-7-enoyl-sn-glycerol 3-phosphate in the cytosol. 1-tetradec-7-enoyl-sn-glycerol 3-phosphate O-acyltransferase (n-C14:1) (EC 2.3.1.51), encoded by NZ_AAXG02000012_1_62.
- CTP + H+ + 1,2-ditetradec-7-enoyl-sn-glycerol 3-phosphate → CDP-1,2-ditetradec-7-enoylglycerol + Diphosphate in the cytosol. CDP-diacylglycerol synthetase (n-C14:1) (EC 2.7.7.41), no gene assigned.
- CDP-1,2-ditetradec-7-enoylglycerol + Glycerol 3-phosphate → CMP + H+ + Phosphatidylglycerophosphate (ditetradec-7-enoyl, n-C14:1) in the cytosol. Phosphatidylglycerol synthase (n-C14:1), encoded by NZ_AAXG02000014_1_24.
- H2O + Tetradecanoyl-phosphate (n-C14:1) → 2 H+ + Phosphate + Tetradecenoate (n-C14:1) in the cytosol. Acylphosphatase (C14:1), encoded by NZ_AAXG02000008_1_29.
- 2-Acyl-sn-glycero-3-phosphoethanolamine (n-C14:1) + ATP + Tetradecenoate (n-C14:1) → AMP + Phosphatidylethanolamine (ditetradec-7-enoyl, n-C14:1) + Diphosphate in the cytosol. 2-acyl-glycerophospho-ethanolamine acyltransferase (n-C14:1), encoded by NZ_AAXG02000032_1_262.
- 2-Acyl-sn-glycero-3-phosphoglycerol (n-C14:1) + ATP + Tetradecenoate (n-C14:1) → AMP + Phosphatidylglycerol (ditetradec-7-enoyl, n-C14:1) + Diphosphate in the cytosol. 2-acyl-glycerophospho-glycerol acyltransferase (n-C14:1), encoded by NZ_AAXG02000032_1_262.
- H+ + Palmitoyl-ACP (n-C16:0ACP) + Phosphate → Acyl carrier protein + Hexadecanoyl-phosphate (n-C16:0) in the cytosol. Acyl-(acyl carrier protein):phosphate acyltransferase (C16:0), encoded by NZ_AAXG02000053_1_24.
- Glycerol 3-phosphate + Hexadecanoyl-phosphate (n-C16:0) → 1-hexadecanoyl-sn-glycerol 3-phosphate + H+ + Phosphate in the cytosol. Acyl-phosphate:glycerol-3-phosphate acyltransferase (C16:0), encoded by NZ_AAXG02000012_1_209.
- 1-hexadecanoyl-sn-glycerol 3-phosphate + Palmitoyl-ACP (n-C16:0ACP) → Acyl carrier protein + 1,2-dihexadecanoyl-sn-glycerol 3-phosphate in the cytosol. 1-hexadecanoyl-sn-glycerol 3-phosphate O-acyltransferase (n-C16:0) (EC 2.3.1.51), encoded by NZ_AAXG02000012_1_62.
- CTP + H+ + 1,2-dihexadecanoyl-sn-glycerol 3-phosphate → CDP-1,2-dihexadecanoylglycerol + Diphosphate in the cytosol. CDP-diacylglycerol synthetase (n-C16:0) (EC 2.7.7.41), encoded by NZ_AAXG02000011_1_24 or NZ_AAXG02000042_1_56.
- CDP-1,2-dihexadecanoylglycerol + Myo-Inositol → CMP + H+ + Phosphatidyl 1D myo inositol in the cytosol. CDPPT160, no gene assigned.
- CDP-1,2-dihexadecanoylglycerol + Glycerol 3-phosphate → CMP + H+ + Phosphatidylglycerophosphate (dihexadecanoyl, n-C16:0) in the cytosol. Phosphatidylglycerol synthase (n-C16:0) (EC 2.7.8.5), encoded by NZ_AAXG02000014_1_24 or NZ_AAXG02000015_1_52.
- CDP-1,2-dihexadecanoylglycerol + L-Serine → CMP + H+ + Phosphatidylserine (dihexadecanoyl, n-C16:0) in the cytosol. Phosphatidylserine syntase (n-C16:0) (EC 2.7.8.8), no gene assigned.
- H+ + Phosphatidylserine (dihexadecanoyl, n-C16:0) → CO2 + Phosphatidylethanolamine (dihexadecanoyl, n-C16:0) in the cytosol. Phosphatidylserine decarboxylase (n-C16:0) (EC 4.1.1.65), no gene assigned.
- H2O + Hexadecanoyl-phosphate (n-C16:0) → 2 H+ + Hexadecanoate (n-C16:0) + Phosphate in the cytosol. Acylphosphatase (C16:0), encoded by NZ_AAXG02000008_1_29.
- 2-Acyl-sn-glycero-3-phosphoethanolamine (n-C16:0) + ATP + Hexadecanoate (n-C16:0) → AMP + Phosphatidylethanolamine (dihexadecanoyl, n-C16:0) + Diphosphate in the cytosol. 2-acyl-glycerophospho-ethanolamine acyltransferase (n-C16:0) (EC 2.3.1.40), encoded by NZ_AAXG02000032_1_262.
- 2-Acyl-sn-glycero-3-phosphoglycerol (n-C16:0) + ATP + Hexadecanoate (n-C16:0) → AMP + Phosphatidylglycerol (dihexadecanoyl, n-C16:0) + Diphosphate in the cytosol. 2-acyl-glycerophospho-glycerol acyltransferase (n-C16:0), encoded by NZ_AAXG02000032_1_262.
- H+ + Cis-hexadec-9-enoyl-[acyl-carrier protein] (n-C16:1) + Phosphate → Acyl carrier protein + Hexadecanoyl-phosphate (n-C16:1) in the cytosol. Acyl-(acyl carrier protein):phosphate acyltransferase (C16:1), encoded by NZ_AAXG02000053_1_24.
- Glycerol 3-phosphate + Hexadecanoyl-phosphate (n-C16:1) → 1-hexadec-9-enoyl-sn-glycerol 3-phosphate + H+ + Phosphate in the cytosol. Acyl-phosphate:glycerol-3-phosphate acyltransferase (C16:1), encoded by NZ_AAXG02000012_1_209.
- 1-hexadec-9-enoyl-sn-glycerol 3-phosphate + Cis-hexadec-9-enoyl-[acyl-carrier protein] (n-C16:1) → Acyl carrier protein + 1,2-dihexadec-9-enoyl-sn-glycerol 3-phosphate in the cytosol. 1-hexadec-7-enoyl-sn-glycerol 3-phosphate O-acyltransferase (n-C16:1) (EC 2.3.1.51), encoded by NZ_AAXG02000012_1_62.
- CTP + H+ + 1,2-dihexadec-9-enoyl-sn-glycerol 3-phosphate → CDP-1,2-dihexadec-9-enoylglycerol + Diphosphate in the cytosol. CDP-diacylglycerol synthetase (n-C16:1) (EC 2.7.7.41), encoded by NZ_AAXG02000011_1_24 or NZ_AAXG02000042_1_56.
- CDP-1,2-dihexadec-9-enoylglycerol + Glycerol 3-phosphate → CMP + H+ + Phosphatidylglycerophosphate (dihexadec-9-enoyl, n-C16:1) in the cytosol. Phosphatidylglycerol synthase (n-C16:1) (EC 2.7.8.5), encoded by NZ_AAXG02000014_1_24 or NZ_AAXG02000015_1_52.
- H2O + Hexadecanoyl-phosphate (n-C16:1) → 2 H+ + Hexadecenoate (n-C16:1) + Phosphate in the cytosol. Acylphosphatase (C16:1), encoded by NZ_AAXG02000008_1_29.
- 2-Acyl-sn-glycero-3-phosphoethanolamine (n-C16:1) + ATP + Hexadecenoate (n-C16:1) → AMP + Phosphatidylethanolamine (dihexadec-9enoyl, n-C16:1) + Diphosphate in the cytosol. 2-acyl-glycerophospho-ethanolamine acyltransferase (n-C16:1), encoded by NZ_AAXG02000032_1_262.
- 2-Acyl-sn-glycero-3-phosphoglycerol (n-C16:1) + ATP + Hexadecenoate (n-C16:1) → AMP + Phosphatidylglycerol (dihexadec-9-enoyl, n-C16:1) + Diphosphate in the cytosol. 2-acyl-glycerophospho-glycerol acyltransferase (n-C16:1), encoded by NZ_AAXG02000032_1_262.
- H+ + Octadecanoyl-ACP (n-C18:0ACP) + Phosphate → Acyl carrier protein + Octadecanoyl-phosphate (n-C18:0) in the cytosol. Acyl-(acyl carrier protein):phosphate acyltransferase (C18:0), encoded by NZ_AAXG02000053_1_24.
- Glycerol 3-phosphate + Octadecanoyl-phosphate (n-C18:0) → 1-octadecanoyl-sn-glycerol 3-phosphate + H+ + Phosphate in the cytosol. Acyl-phosphate:glycerol-3-phosphate acyltransferase (C18:0), encoded by NZ_AAXG02000012_1_209.
- 1-octadecanoyl-sn-glycerol 3-phosphate + Octadecanoyl-ACP (n-C18:0ACP) → Acyl carrier protein + 1,2-dioctadecanoyl-sn-glycerol 3-phosphate in the cytosol. 1-octadecanoyl-sn-glycerol 3-phosphate O-acyltransferase (n-C18:0) (EC 2.3.1.51), encoded by NZ_AAXG02000012_1_62.
- CTP + H+ + 1,2-dioctadecanoyl-sn-glycerol 3-phosphate → CDP-1,2-dioctadecanoylglycerol + Diphosphate in the cytosol. CDP-diacylglycerol synthetase (n-C18:0) (EC 2.7.7.41), encoded by NZ_AAXG02000011_1_24 or NZ_AAXG02000042_1_56.
- CDP-1,2-dioctadecanoylglycerol + Glycerol 3-phosphate → CMP + H+ + Phosphatidylglycerophosphate (dioctadecanoyl, n-C18:0) in the cytosol. Phosphatidylglycerol synthase (n-C18:0) (EC 2.7.8.5), encoded by NZ_AAXG02000014_1_24 or NZ_AAXG02000015_1_52.
- CDP-1,2-dioctadecanoylglycerol + L-Serine → CMP + H+ + Phosphatidylserine (dioctadecanoyl, n-C18:0) in the cytosol. Phosphatidylserine syntase (n-C18:0) (EC 2.7.8.8), no gene assigned.
- H+ + Phosphatidylserine (dioctadecanoyl, n-C18:0) → CO2 + Phosphatidylethanolamine (dioctadecanoyl, n-C18:0) in the cytosol. Phosphatidylserine decarboxylase (n-C18:0) (EC 4.1.1.65), no gene assigned.
- H2O + Octadecanoyl-phosphate (n-C18:0) → 2 H+ + Octadecanoate (n-C18:0) + Phosphate in the cytosol. Acylphosphatase (C18:0), encoded by NZ_AAXG02000008_1_29.
- 2-Acyl-sn-glycero-3-phosphoethanolamine (n-C18:0) + ATP + Octadecanoate (n-C18:0) → AMP + Phosphatidylethanolamine (dioctadecanoyl, n-C18:0) + Diphosphate in the cytosol. 2-acyl-glycerophospho-ethanolamine acyltransferase (n-C18:0) (EC 2.3.1.40), encoded by NZ_AAXG02000032_1_262.
- 2-Acyl-sn-glycero-3-phosphoglycerol (n-C18:0) + ATP + Octadecanoate (n-C18:0) → AMP + Phosphatidylglycerol (dioctadecanoyl, n-C18:0) + Diphosphate in the cytosol. 2-acyl-glycerophospho-glycerol acyltransferase (n-C18:0), encoded by NZ_AAXG02000032_1_262.
- H+ + Cis-octadec-11-enoyl-[acyl-carrier protein] (n-C18:1) + Phosphate → Acyl carrier protein + Octadecanoyl-phosphate (n-C18:1) in the cytosol. Acyl-(acyl carrier protein):phosphate acyltransferase (C18:1), encoded by NZ_AAXG02000053_1_24.
- Glycerol 3-phosphate + Octadecanoyl-phosphate (n-C18:1) → 1-octadec-11-enoyl-sn-glycerol 3-phosphate + H+ + Phosphate in the cytosol. Acyl-phosphate:glycerol-3-phosphate acyltransferase (C18:1), encoded by NZ_AAXG02000012_1_209.
- 1-octadec-11-enoyl-sn-glycerol 3-phosphate + Cis-octadec-11-enoyl-[acyl-carrier protein] (n-C18:1) → Acyl carrier protein + 1,2-dioctadec-11-enoyl-sn-glycerol 3-phosphate in the cytosol. 1-octadec-7-enoyl-sn-glycerol 3-phosphate O-acyltransferase (n-C18:1) (EC 2.3.1.51), encoded by NZ_AAXG02000012_1_62.
- CTP + H+ + 1,2-dioctadec-11-enoyl-sn-glycerol 3-phosphate → CDP-1,2-dioctadec-11-enoylglycerol + Diphosphate in the cytosol. CDP-diacylglycerol synthetase (n-C18:1) (EC 2.7.7.41), encoded by NZ_AAXG02000011_1_24 or NZ_AAXG02000042_1_56.
- CDP-1,2-dioctadec-11-enoylglycerol + Glycerol 3-phosphate → CMP + H+ + Phosphatidylglycerophosphate (dioctadec-11-enoyl, n-C18:1) in the cytosol. Phosphatidylglycerol synthase (n-C18:1) (EC 2.7.8.5), encoded by NZ_AAXG02000014_1_24 or NZ_AAXG02000015_1_52.
- H2O + Octadecanoyl-phosphate (n-C18:1) → 2 H+ + Octadecenoate (n-C18:1) + Phosphate in the cytosol. Acylphosphatase (C18:1), encoded by NZ_AAXG02000008_1_29.
- 2-Acyl-sn-glycero-3-phosphoglycerol (n-C18:1) + ATP + Octadecenoate (n-C18:1) → AMP + Phosphatidylglycerol (dioctadec-11-enoyl, n-C18:1) + Diphosphate in the cytosol. 2-acyl-glycerophospho-glycerol acyltransferase (n-C18:1), encoded by NZ_AAXG02000032_1_262.
- 1,2-Diacyl-sn-glycerol (didodecanoyl, n-C12:0) + ATP → ADP + H+ + 1,2-didodecanoyl-sn-glycerol 3-phosphate in the cytosol. Diacylglycerol kinase (n-C12:0), encoded by NZ_AAXG02000005_1_47.
- 1,2-Diacyl-sn-glycerol (ditetradecanoyl, n-C14:0) + ATP → ADP + H+ + 1,2-ditetradecanoyl-sn-glycerol 3-phosphate in the cytosol. Diacylglycerol kinase (n-C14:0), encoded by NZ_AAXG02000005_1_47.
- 1,2-Diacyl-sn-glycerol (dihexadecanoyl, n-C16:0) + ATP → ADP + H+ + 1,2-dihexadecanoyl-sn-glycerol 3-phosphate in the cytosol. Diacylglycerol kinase (n-C16:0) (EC 2.7.1.107), encoded by NZ_AAXG02000005_1_47.
- 1,2-Diacyl-sn-glycerol (dihexadec-9-enoyl, n-C16:1) + ATP → ADP + H+ + 1,2-dihexadec-9-enoyl-sn-glycerol 3-phosphate in the cytosol. Diacylglycerol kinase (n-C16:1), encoded by NZ_AAXG02000005_1_47.
- 1,2-Diacyl-sn-glycerol (dioctadec-11-enoyl, n-C18:1) + ATP → ADP + H+ + 1,2-dioctadec-11-enoyl-sn-glycerol 3-phosphate in the cytosol. Diacylglycerol kinase (n-C18:1), encoded by NZ_AAXG02000005_1_47.
- 2-hexadec-9-enoyl-sn-glycerol 3-phosphate + H2O → Glycerol 3-phosphate + 2 H+ + Hexadecenoate (n-C16:1) in the cytosol. Lysophospholipase L2 (2-acylglycerophosphotidate, n-C16:1), no gene assigned.
- Dodecanoyl-ACP (n-C12:0ACP) + Glycerol 3-phosphate → 1-dodecanoyl-sn-glycerol 3-phosphate + Acyl carrier protein in the cytosol. Glycerol-3-phosphate acyltransferase (C12:0) (EC 2.3.1.15), encoded by NZ_AAXG02000053_1_24.
- Glycerol 3-phosphate + Myristoyl-ACP (n-C14:0ACP) → 1-tetradecanoyl-sn-glycerol 3-phosphate + Acyl carrier protein in the cytosol. Glycerol-3-phosphate acyltransferase (C14:0) (EC 2.3.1.15), encoded by NZ_AAXG02000053_1_24.
- Glycerol 3-phosphate + Palmitoyl-ACP (n-C16:0ACP) → 1-hexadecanoyl-sn-glycerol 3-phosphate + Acyl carrier protein in the cytosol. Glycerol-3-phosphate acyltransferase (C16:0) (EC 2.3.1.15), encoded by NZ_AAXG02000053_1_24.
- Glycerol 3-phosphate + Cis-hexadec-9-enoyl-[acyl-carrier protein] (n-C16:1) → 1-hexadec-9-enoyl-sn-glycerol 3-phosphate + Acyl carrier protein in the cytosol. Glycerol-3-phosphate acyltransferase (C16:1) (EC 2.3.1.15), encoded by NZ_AAXG02000053_1_24.
- Glycerol 3-phosphate + Octadecanoyl-ACP (n-C18:0ACP) → 1-octadecanoyl-sn-glycerol 3-phosphate + Acyl carrier protein in the cytosol. Glycerol-3-phosphate acyltransferase (C18:0) (EC 2.3.1.15), encoded by NZ_AAXG02000053_1_24.
- Glycerol 3-phosphate + Cis-octadec-11-enoyl-[acyl-carrier protein] (n-C18:1) → 1-octadec-11-enoyl-sn-glycerol 3-phosphate + Acyl carrier protein in the cytosol. Glycerol-3-phosphate acyltransferase (C18:1) (EC 2.3.1.15), encoded by NZ_AAXG02000053_1_24.
- Glycerol 3-phosphate + NAD+ ⇌ Dihydroxyacetone phosphate + H+ + NADH in the cytosol. Glycerol-3-phosphate dehydrogenase (NAD) (EC 1.1.1.94), encoded by NZ_AAXG02000005_1_155 or NZ_AAXG02000012_1_208.
- 2-Acyl-sn-glycero-3-phosphoethanolamine (n-C16:0) + H2O → Sn-Glycero-3-phosphoethanolamine + H+ + Hexadecanoate (n-C16:0) in the cytosol. Lysophospholipase L2 (2-acylglycerophosphoethanolamine, n-C16:0) (EC 3.1.1.5), encoded by NZ_AAXG02000011_1_59.
- Sn-Glycero-3-phosphoethanolamine + H2O → Ethanolamine + Glycerol 3-phosphate + H+ in the cytosol. Glycerophosphodiester phosphodiesterase (Glycerophosphoethanolamine) (EC 3.1.4.46), no gene assigned.
- 2-Acyl-sn-glycero-3-phosphoethanolamine (n-C18:0) + H2O → Sn-Glycero-3-phosphoethanolamine + H+ + Octadecanoate (n-C18:0) in the cytosol. Lysophospholipase L2 (2-acylglycerophosphoethanolamine, n-C18:0) (EC 3.1.1.5), encoded by NZ_AAXG02000011_1_59.
- 2-Acyl-sn-glycero-3-phosphoglycerol (n-C12:0) + H2O → Dodecanoate (n-C12:0) + Glycerophosphoglycerol + H+ in the cytosol. Lysophospholipase L2 (2-acylglycerophosphoglycerol, n-C12:0), no gene assigned.
- Glycerophosphoglycerol + H2O → Glycerol + Glycerol 3-phosphate + H+ in the cytosol. Glycerophosphodiester phosphodiesterase (Glycerophosphoglycerol) (EC 3.1.4.46), no gene assigned.
- 2-Acyl-sn-glycero-3-phosphoglycerol (n-C14:0) + H2O → Glycerophosphoglycerol + H+ + Tetradecanoate (n-C14:0) in the cytosol. Lysophospholipase L2 (2-acylglycerophosphoglycerol, n-C14:0), no gene assigned.
- 2-Acyl-sn-glycero-3-phosphoglycerol (n-C16:1) + H2O → Glycerophosphoglycerol + H+ + Hexadecenoate (n-C16:1) in the cytosol. Lysophospholipase L2 (2-acylglycerophosphoglycerol, n-C16:1), no gene assigned.
- 2-Acyl-sn-glycero-3-phosphoglycerol (n-C18:0) + H2O → Glycerophosphoglycerol + H+ + Octadecanoate (n-C18:0) in the cytosol. Lysophospholipase L2 (2-acylglycerophosphoglycerol, n-C18:0), no gene assigned.
- 2-Acyl-sn-glycero-3-phosphoglycerol (n-C18:1) + H2O → Glycerophosphoglycerol + H+ + Octadecenoate (n-C18:1) in the cytosol. Lysophospholipase L2 (2-acylglycerophosphoglycerol, n-C18:1), no gene assigned.
- H2O + 1,2-didodecanoyl-sn-glycerol 3-phosphate → 1,2-Diacyl-sn-glycerol (didodecanoyl, n-C12:0) + Phosphate in the periplasm. Phosphatidate phosphatase (periplasmic, n-C12:0), no gene assigned.
- H2O + 1,2-ditetradecanoyl-sn-glycerol 3-phosphate → 1,2-Diacyl-sn-glycerol (ditetradecanoyl, n-C14:0) + Phosphate in the periplasm. Phosphatidate phosphatase (periplasmic, n-C14:0), no gene assigned.
- H2O + 1,2-dihexadec-9-enoyl-sn-glycerol 3-phosphate → 1,2-Diacyl-sn-glycerol (dihexadec-9-enoyl, n-C16:1) + Phosphate in the periplasm. Phosphatidate phosphatase (periplasmic, n-C16:1), no gene assigned.
- H2O + 1,2-dioctadec-11-enoyl-sn-glycerol 3-phosphate → 1,2-Diacyl-sn-glycerol (dioctadec-11-enoyl, n-C18:1) + Phosphate in the periplasm. Phosphatidate phosphatase (periplasmic, n-C18:1), no gene assigned.
- H2O + Phosphatidylglycerophosphate (didodecanoyl, n-C12:0) → Phosphatidylglycerol (didodecanoyl, n-C12:0) + Phosphate in the periplasm. Phosphatidylglycerol phosphate phosphatase (periplasm, n-C14:0) (EC 3.1.3.27), no gene assigned.
- H2O + Phosphatidylglycerol (didodecanoyl, n-C12:0) → 2-Acyl-sn-glycero-3-phosphoglycerol (n-C12:0) + Dodecanoate (n-C12:0) + H+ in the periplasm. Phospholipase A1 (phosphatidylglycerol, n-C12:0) (periplasm), no gene assigned.
- H2O + Phosphatidylglycerophosphate (ditetradecanoyl, n-C14:0) → Phosphatidylglycerol (ditetradecanoyl, n-C14:0) + Phosphate in the periplasm. Phosphatidylglycerol phosphate phosphatase (periplasm, n-C14:0), no gene assigned.
- H2O + Phosphatidylglycerol (ditetradecanoyl, n-C14:0) → 2-Acyl-sn-glycero-3-phosphoglycerol (n-C14:0) + H+ + Tetradecanoate (n-C14:0) in the periplasm. Phospholipase A1 (phosphatidylglycerol, n-C14:0) (periplasm), no gene assigned.
- H2O + Phosphatidylglycerophosphate (ditetradec-7-enoyl, n-C14:1) → Phosphatidylglycerol (ditetradec-7-enoyl, n-C14:1) + Phosphate in the periplasm. Phosphatidylglycerol phosphate phosphatase (periplasm, n-C14:1), no gene assigned.
- H2O + Phosphatidylglycerol (ditetradec-7-enoyl, n-C14:1) → 2-Acyl-sn-glycero-3-phosphoglycerol (n-C14:1) + H+ + Tetradecenoate (n-C14:1) in the periplasm. Phospholipase A1 (phosphatidylglycerol, n-C14:1) (periplasm), no gene assigned.
- H2O + Phosphatidylglycerol (ditetradec-7-enoyl, n-C14:1) → 1-Acyl-sn-glycero-3-phosphoglycerol (n-C14:1) + H+ + Tetradecenoate (n-C14:1) in the periplasm. Phospholipase A2 (phosphatidylglycerol, n-C14:1) (periplasm), no gene assigned.
- 1-Acyl-sn-glycero-3-phosphoglycerol (n-C14:1) + H2O → Glycerophosphoglycerol + H+ + Tetradecenoate (n-C14:1) in the periplasm. Lysophospholipase L1 (2-acylglycerophosphoglycerol, n-C14:1) (periplasm), no gene assigned.
- H2O + Phosphatidylglycerophosphate (dihexadecanoyl, n-C16:0) → Phosphatidylglycerol (dihexadecanoyl, n-C16:0) + Phosphate in the periplasm. Phosphatidylglycerol phosphate phosphatase (periplasm, n-C16:0) (EC 3.1.3.27), no gene assigned.
- H2O + Phosphatidylglycerol (dihexadecanoyl, n-C16:0) → 2-Acyl-sn-glycero-3-phosphoglycerol (n-C16:0) + H+ + Hexadecanoate (n-C16:0) in the periplasm. Phospholipase A1 (phosphatidylglycerol, n-C16:0) (periplasm), no gene assigned.
- H2O + Phosphatidylglycerol (dihexadecanoyl, n-C16:0) → 1-Acyl-sn-glycero-3-phosphoglycerol (n-C16:0) + H+ + Hexadecanoate (n-C16:0) in the periplasm. Phospholipase A2 (phosphatidylglycerol, n-C16:0) (periplasm), no gene assigned.
- 1-Acyl-sn-glycero-3-phosphoglycerol (n-C16:0) + H2O → Glycerophosphoglycerol + H+ + Hexadecanoate (n-C16:0) in the periplasm. Lysophospholipase L1 (2-acylglycerophosphoglycerol, n-C16:0) (periplasm), no gene assigned.
- H2O + Phosphatidylglycerophosphate (dihexadec-9-enoyl, n-C16:1) → Phosphatidylglycerol (dihexadec-9-enoyl, n-C16:1) + Phosphate in the periplasm. Phosphatidylglycerol phosphate phosphatase (periplasm, n-C16:1) (EC 3.1.3.27), no gene assigned.
- H2O + Phosphatidylglycerol (dihexadec-9-enoyl, n-C16:1) → 2-Acyl-sn-glycero-3-phosphoglycerol (n-C16:1) + H+ + Hexadecenoate (n-C16:1) in the periplasm. Phospholipase A1 (phosphatidylglycerol, n-C16:1) (periplasm), no gene assigned.
- H2O + Phosphatidylglycerophosphate (dioctadecanoyl, n-C18:0) → Phosphatidylglycerol (dioctadecanoyl, n-C18:0) + Phosphate in the periplasm. Phosphatidylglycerol phosphate phosphatase (periplasm, n-C18:0) (EC 3.1.3.27), no gene assigned.
- H2O + Phosphatidylglycerol (dioctadecanoyl, n-C18:0) → 2-Acyl-sn-glycero-3-phosphoglycerol (n-C18:0) + H+ + Octadecanoate (n-C18:0) in the periplasm. Phospholipase A1 (phosphatidylglycerol, n-C18:0) (periplasm), no gene assigned.
- H2O + Phosphatidylglycerophosphate (dioctadec-11-enoyl, n-C18:1) → Phosphatidylglycerol (dioctadec-11-enoyl, n-C18:1) + Phosphate in the periplasm. Phosphatidylglycerol phosphate phosphatase (periplasm, n-C18:1) (EC 3.1.3.27), no gene assigned.
- H2O + Phosphatidylglycerol (dioctadec-11-enoyl, n-C18:1) → 2-Acyl-sn-glycero-3-phosphoglycerol (n-C18:1) + H+ + Octadecenoate (n-C18:1) in the periplasm. Phospholipase A1 (phosphatidylglycerol, n-C18:1) (periplasm), no gene assigned.
- H2O + 1,2-dihexadec-9-enoyl-sn-glycerol 3-phosphate → 2-hexadec-9-enoyl-sn-glycerol 3-phosphate + Hexadecenoate (n-C16:1) in the periplasm. Phospholipase A1 (phosphatidate, n-C16:1) (periplasm), no gene assigned.
- H2O + Phosphatidylethanolamine (ditetradecanoyl, n-C14:0) → 2-Acyl-sn-glycero-3-phosphoethanolamine (n-C14:0) + H+ + Tetradecanoate (n-C14:0) in the periplasm. Phospholipase A1 (phosphatidylethanolamine, n-C14:0) (periplasm), no gene assigned.
- H2O + Phosphatidylethanolamine (ditetradec-7-enoyl, n-C14:1) → 2-Acyl-sn-glycero-3-phosphoethanolamine (n-C14:1) + H+ + Tetradecenoate (n-C14:1) in the periplasm. Phospholipase A1 (phosphatidylethanolamine, n-C14:1) (periplasm), no gene assigned.
- H2O + Phosphatidylethanolamine (dihexadecanoyl, n-C16:0) → 2-Acyl-sn-glycero-3-phosphoethanolamine (n-C16:0) + H+ + Hexadecanoate (n-C16:0) in the periplasm. Phospholipase A1 (phosphatidylethanolamine, n-C16:0) (periplasm) (EC 3.1.1.32), no gene assigned.
- H2O + Phosphatidylethanolamine (dihexadec-9enoyl, n-C16:1) → 2-Acyl-sn-glycero-3-phosphoethanolamine (n-C16:1) + H+ + Hexadecenoate (n-C16:1) in the periplasm. Phospholipase A1 (phosphatidylethanolamine, n-C16:1) (periplasm), no gene assigned.
- H2O + Phosphatidylethanolamine (dioctadecanoyl, n-C18:0) → 2-Acyl-sn-glycero-3-phosphoethanolamine (n-C18:0) + H+ + Octadecanoate (n-C18:0) in the periplasm. Phospholipase A1 (phosphatidylethanolamine, n-C18:0) (periplasm) (EC 3.1.1.32), no gene assigned.
- H2O + 1,2-dihexadecanoyl-sn-glycerol 3-phosphate → 1-hexadecanoyl-sn-glycerol 3-phosphate + H+ + Hexadecanoate (n-C16:0) in the periplasm. Phospholipase A2 (phosphatidate, n-C16:0) (periplasm) (EC 3.1.1.4), no gene assigned.
- 1-hexadecanoyl-sn-glycerol 3-phosphate + H2O → Glycerol 3-phosphate + H+ + Hexadecanoate (n-C16:0) in the periplasm. Lysophospholipase L1 (2-acylglycerophosphotidate, n-C16:0) (periplasm) (EC 3.1.1.5), no gene assigned.
- H2O + Phosphatidylethanolamine (didodecanoyl, n-C12:0) → 1-Acyl-sn-glycero-3-phosphoethanolamine (n-C12:0) + Dodecanoate (n-C12:0) + H+ in the periplasm. Phospholipase A2 (phosphatidylethanolamine, n-C12:0) (periplasm), no gene assigned.
- 1-Acyl-sn-glycero-3-phosphoethanolamine (n-C12:0) + H2O → Dodecanoate (n-C12:0) + Sn-Glycero-3-phosphoethanolamine + H+ in the periplasm. Lysophospholipase L1 (2-acylglycerophosphoethanolamine, n-C12:0) (periplasm), no gene assigned.